Transport, extracellular in an organism or community that the file does not name
Subsystem of RBC3P_PC (z-haiman/RBC-GEM), a genome-scale metabolic model of an organism or community that the file does not name. It holds 19 reactions and 41 genes.
The model file names no subsystems; reactions are grouped by the subsystem or pathway that their identifiers have in BiGG, VMH, KEGG or MetaCyc, so a group may be only a fragment of its pathway.

1. Adenine transport via facilitated diffusion
   Adenine [cytosol] + 4.2735 enzyme_ADEt [protein compartment] <-> Adenine [extracellular space] + 4.2735 enzyme_ADEt_rev [protein compartment]
   Genes: SLC29A1 or SLC43A3

2. Adenosine transport via facilitated diffusion
   Adenosine [cytosol] + 4.2735 enzyme_ADNt [protein compartment] <-> Adenosine [extracellular space] + 4.2735 enzyme_ADNt_rev [protein compartment]
   Genes: SLC29A1

3. Transport of CO2
   CO2 [cytosol] + 4.2735 enzyme_CO2t [protein compartment] <-> CO2 [extracellular space] + 4.2735 enzyme_CO2t_rev [protein compartment]
   Genes: AQP1 or (RHAG and RHCE and RHD) or (RHAG and RHCE) or RHAG

4. Transport of hydrogen peroxide
   H2O2 [cytosol] <-> H2O2 [extracellular space]

5. Transport of H2O
   H2O [cytosol] + 4.2735 enzyme_H2Ot [protein compartment] <-> H2O [extracellular space] + 4.2735 enzyme_H2Ot_rev [protein compartment]
   Genes: AQP1 or AQP3

6. Hypoxanthine transport via facilitated diffusion
   Hypoxanthine [cytosol] + 4.2735 enzyme_HYXNt [protein compartment] <-> Hypoxanthine [extracellular space] + 4.2735 enzyme_HYXNt_rev [protein compartment]
   Genes: SLC29A1 or SLC43A3

7. Proton diffusion
   H+ [cytosol] <-> H+ [extracellular space]

8. Inosine transport via facilitated diffusion
   Inosine [cytosol] + 4.2735 enzyme_INSt [protein compartment] <-> Inosine [extracellular space] + 4.2735 enzyme_INSt_rev [protein compartment]
   Genes: SLC29A1

9. L-lactate transport via proton symport
   H+ [cytosol] + L-Lactate [cytosol] + 4.2735 enzyme_L_LACt2 [protein compartment] <-> H+ [extracellular space] + L-Lactate [extracellular space] + 4.2735 enzyme_L_LACt2_rev [protein compartment]
   Genes: (SLC16A1 and BSG) or (SLC16A1 and EMB) or (SLC16A7 and BSG) or (SLC16A7 and EMB) or SLC16A1 or SLC16A7

10. Na + /K + exchanging ATPase, EC 3.6.3.9
   ATP [cytosol] + H2O [cytosol] + 2 K+ [extracellular space] + 3 Sodium [cytosol] + 4.2735 enzyme_NaKt [protein compartment] -> ADP [cytosol] + H+ [cytosol] + 2 K+ [cytosol] + 3 Sodium [extracellular space] + Orthophosphate [cytosol] + 4.2735 enzyme_NaKt_rev [protein compartment]
   Genes: (ATP1A1 and ATP1B1) or (ATP1A1 and ATP1B2) or (ATP1A1 and ATP1B3) or (ATP1A3 and ATP1B1) or (ATP1A3 and ATP1B2) or (ATP1A3 and ATP1B3) or (ATP1A4 and ATP1B1) or (ATP1A4 and ATP1B2) or (ATP1A4 and ATP1B3)

11. Transport of O2
   O2 [cytosol] + 4.2735 enzyme_O2t [protein compartment] <-> O2 [extracellular space] + 4.2735 enzyme_O2t_rev [protein compartment]
   Genes: AQP1

12. Sodium leak
   Sodium [extracellular space] + 4.2735 enzyme_NAt [protein compartment] -> Sodium [cytosol] + 4.2735 enzyme_NAt_rev [protein compartment]
   Genes: SCN9A or SCN4A or PIEZO1 or P2RX1 or P2RX2 or P2RX7 or PANX1 or GRIA1 or VDAC1

13. Inorganic phosphate exchange, diffusion, EC 4.2.1.1
   Orthophosphate [cytosol] <-> Orthophosphate [extracellular space]

14. Pyruvate transport in via proton symport
   H+ [cytosol] + Pyruvate [cytosol] + 4.2735 enzyme_PYRt2 [protein compartment] <-> H+ [extracellular space] + Pyruvate [extracellular space] + 4.2735 enzyme_PYRt2_rev [protein compartment]
   Genes: (SLC16A1 and BSG) or (SLC16A1 and EMB) or (SLC16A7 and BSG) or (SLC16A7 and EMB) or SLC16A1 or SLC16A7

15. Transport of beta-D-glucose
   beta-D-Glucose [cytosol] + 4.2735 enzyme_GLC_Dt [protein compartment] <-> beta-D-Glucose [extracellular space] + 4.2735 enzyme_GLC_Dt_rev [protein compartment]
   Genes: SLC2A2 or SLC2A3 or SLC2A1 or SLC2A4 or SLC2A14

16. Transport of potassium
   K+ [cytosol] + 4.2735 enzyme_Kt1 [protein compartment] -> K+ [extracellular space] + 4.2735 enzyme_Kt1_rev [protein compartment]
   Genes: KCNN4 or KCNAB2 or KCNK5 or PIEZO1 or P2RX1 or P2RX2 or P2RX7 or PANX1 or GRIA1 or TMEM109 or SLC22A4 or VDAC1

17. Transport of ammonium
   Ammonium [cytosol] + 4.2735 enzyme_NH4t [protein compartment] <-> Ammonium [extracellular space] + 4.2735 enzyme_NH4t_rev [protein compartment]
   Genes: AQP3 or AQP1 or (RHAG and RHCE and RHD) or (RHAG and RHCE) or RHAG

18. Calcium (II) import, EC 3.6.3.8
   Calcium [extracellular space] + 4.2735 enzyme_CA2t [protein compartment] -> Calcium [cytosol] + 4.2735 enzyme_CA2t_rev [protein compartment]
   Genes: CACNA1A or GRIA1 or TRPC6 or TRPV2 or PIEZO1 or P2RX1 or P2RX2 or P2RX7 or PANX1 or TMEM109 or VDAC1

19. P-type Ca(2+) transporter (1:1 stoichiometry)
   ATP [cytosol] + Calcium [cytosol] + H2O [cytosol] + 4.2735 enzyme_CAATPS1 [protein compartment] -> ADP [cytosol] + Calcium [extracellular space] + H+ [cytosol] + Orthophosphate [cytosol] + 4.2735 enzyme_CAATPS1_rev [protein compartment]
   Genes: ATP2B4 or ATP2B1